One subsystem of Genome-scale model of Yarrowia lipolytica W29 (yhong075-sketch/iyali26_gem), a genome-scale metabolic model of Yarrowia lipolytica: 5 reactions and 10 genes.

- H2O + 2 -> ammonium + Phenylacetic_acid in the cytoplasm. 2-phenylacetamide amidohydrolase (EC 3.5.1.4), encoded by YALI1_E41276g or YALI1_F21875g.
- H2O + oxygen + Phenethylamine <-> ammonium + hydrogen peroxide + phenylacetaldehyde in the cytoplasm. Phenethylamine:oxygen oxidoreductase (deaminating) (EC 1.4.3.-), encoded by YALI1_C25512g or YALI1_C31510g.
- H2O + NAD + phenylacetaldehyde -> 2 H+_p+1 + NADH + Phenylacetic acid in the cytoplasm. Phenylacetaldehyde:NAD+ oxidoreductase (EC 1.2.1.19, 1.2.1.3, 1.2.1.5, 1.2.1.39), encoded by YALI1_D10197g or YALI1_F06858g.
- H+_p+1 + keto-phenylpyruvate -> CO2 + phenylacetaldehyde in the cytoplasm. phenylpyruvate decarboxylase (EC 4.1.1.43, 2.2.1.6), encoded by YALI1_D12832g or YALI1_C00293g or YALI1_D08884g.
- H+_p+1 + oxygen + NADH + Phenylacetic acid -> H2O + NAD + 2-Hydroxyphenylacetate in the cytoplasm. NO NAME, encoded by YALI1_F05415g.

Subsystem: Phenylalanine metabolism